A KEGG organism pathway
Organism: Anopheles coustani (Eukaryotes > Animals > Insects > Diptera)
Genes are placed on KEGG's reference pathway by orthology. The organism may not use every step.
Only part of this genome's gene assignments is listed here. (part 6 of 8)

Further reactions
GTP <=> 3',5'-Cyclic GMP. GTP <=> 3',5'-Cyclic GMP + Diphosphate (R00434, EC 4.6.1.1, 4.6.1.2). Catalysed by adenylate cyclase: ACXD (131265618); guanylate cyclase, other: Gyc88E (131258647), 131259653, Gyc32E (131264192); adenylate cyclase 1: rut (131268664); adenylate cyclase 2: Adcy2 (131261159); adenylate cyclase 3: Ac3 (131267513); adenylate cyclase 8: Adcy8 (131271794); adenylate cyclase 9: Ac13E (131269746); adenylate cyclase 10: 131266247; guanylate cyclase soluble subunit alpha: Gycalpha99B (131269543); guanylate cyclase soluble subunit beta: Gycbeta100B (131268747); guanylate cyclase 2D/E: 131262856; guanylate cyclase 2F: 131259969; atrial natriuretic peptide receptor 1: 131262404.
3',5'-Cyclic GMP <=> GMP. 3',5'-Cyclic GMP + H2O <=> GMP (R01234, EC 3.1.4.17, 3.1.4.35). Catalysed by dual 3',5'-cyclic-AMP and -GMP phosphodiesterase 11: 131266275; calcium/calmodulin-dependent 3',5'-cyclic nucleotide phosphodiesterase: 131266152; retinal rod rhodopsin-sensitive cGMP 3',5'-cyclic phosphodiesterase subunit delta: PrBP (131272776); high affinity cGMP-specific 3',5'-cyclic phosphodiesterase 9: 131268126; cGMP-specific 3',5'-cyclic phosphodiesterase, invertebrate: 131260429; cGMP-dependent 3',5'-cyclic phosphodiesterase: 131262910.
1,7-Dimethylxanthine <=> 1,7-Dimethyluric acid. 1,7-Dimethylxanthine + Oxygen + H2O <=> 1,7-Dimethyluric acid + Hydrogen peroxide (R07977, EC 1.17.3.2). Catalysed by xanthine dehydrogenase/oxidase: 131262390, 131265118, 131265898.
dGTP <=> dGMP. dGTP + H2O <=> dGMP + Diphosphate (R01855, EC 3.6.1.-). Catalysed by XTP/dITP diphosphohydrolase: 131261940.
Deoxyguanosine <=> dGMP. ATP + Deoxyguanosine <=> ADP + dGMP (R01967, EC 2.7.1.145). Catalysed by deoxynucleoside kinase: 131272495.
Deoxyguanosine <=> dGMP. dGMP + H2O <=> Deoxyguanosine + Orthophosphate (R01968, EC 3.1.3.89). Catalysed by 5'-deoxynucleotidase: 131267235.
Dihydrofolate <=> Folate. Dihydrofolate + NAD+ <=> Folate + NADH + H+ (R02235, EC 1.5.1.3). Catalysed by dihydrofolate reductase: Dhfr.
Folate <=> Tetrahydrofolate. Tetrahydrofolate + 2 NAD+ <=> Folate + 2 NADH + 2 H+ (R00937, EC 1.5.1.3). Catalysed by dihydrofolate reductase: Dhfr.
Folinic acid <=> 5,10-Methenyltetrahydrofolate. ATP + Folinic acid + H+ <=> ADP + Orthophosphate + 5,10-Methenyltetrahydrofolate (R02301, EC 6.3.3.2). Catalysed by 5-formyltetrahydrofolate cyclo-ligase: Mthfs (131265617).
Tetrahydrofolate <=> 10-Formyltetrahydrofolate. L-Methionyl-tRNA + 10-Formyltetrahydrofolate <=> Tetrahydrofolate + N-Formylmethionyl-tRNA (R03940, EC 2.1.2.9). Catalysed by methionyl-tRNA formyltransferase: 131269166.
Tetrahydrofolate <=> 5,10-Methenyltetrahydrofolate. 5'-Phosphoribosylglycinamide + 5,10-Methenyltetrahydrofolate + H2O <=> 5'-Phosphoribosyl-N-formylglycinamide + Tetrahydrofolate (R04326, EC 2.1.2.2). Catalysed by phosphoribosylamine--glycine ligase / phosphoribosylglycinamide formyltransferase / phosphoribosylformylglycinamidine cyclo-ligase: Gart.
Folate <=> Tetrahydrofolate. Tetrahydrofolate + 2 NADP+ <=> Folate + 2 NADPH + 2 H+ (R00940, EC 1.5.1.3). Catalysed by dihydrofolate reductase: Dhfr.
Dihydrofolate <=> Folate. Dihydrofolate + NADP+ <=> Folate + NADPH + H+ (R02236, EC 1.5.1.3). Catalysed by dihydrofolate reductase: Dhfr.
Methanethiol <=> Hydrogen sulfide. Methanethiol + Oxygen + H2O <=> Hydrogen sulfide + Formaldehyde + Hydrogen peroxide (R01851, EC 1.8.3.4). Catalysed by methanethiol oxidase: 131272148.
AMP <=> Adenine. AMP + Diphosphate <=> Adenine + 5-Phospho-alpha-D-ribose 1-diphosphate (R00190, EC 2.4.2.7). Catalysed by adenine phosphoribosyltransferase: Aprt (131263331).
P1,P4-Bis(5'-adenosyl)tetraphosphate <=> ATP. P1,P4-Bis(5'-adenosyl)tetraphosphate + H2O <=> ATP + AMP (R00184, EC 3.6.1.17). Catalysed by bis(5'-nucleosidyl)-tetraphosphatase: Apf (131261961).
ATP <=> 3',5'-Cyclic AMP. ATP <=> 3',5'-Cyclic AMP + Diphosphate (R00089, EC 4.6.1.1). Catalysed by adenylate cyclase: ACXD; adenylate cyclase 1: rut; adenylate cyclase 2: Adcy2; adenylate cyclase 3: Ac3; adenylate cyclase 8: Adcy8; adenylate cyclase 9: Ac13E; adenylate cyclase 10: 131266247.
3',5'-Cyclic AMP <=> AMP. 3',5'-Cyclic AMP + H2O <=> AMP (R00191, EC 3.1.4.17, 3.1.4.53). Catalysed by cAMP-specific phosphodiesterase 4: 131269326; dual 3',5'-cyclic-AMP and -GMP phosphodiesterase 11: 131266275; calcium/calmodulin-dependent 3',5'-cyclic nucleotide phosphodiesterase: 131266152; cGMP-dependent 3',5'-cyclic phosphodiesterase: 131262910; high affinity cAMP-specific and IBMX-insensitive 3',5'-cyclic phosphodiesterase 8: Pde8 (131267650).
dATP <=> dADP. dATP + Pyruvate <=> dADP + Phosphoenolpyruvate (R01138, EC 2.7.1.40). Catalysed by pyruvate kinase: 131260719.
dADP <=> dAMP. ATP + dAMP <=> ADP + dADP (R01547, EC 2.7.4.3). Catalysed by adenylate kinase: Ak6.
dAMP <=> Deoxyadenosine. dAMP + H2O <=> Deoxyadenosine + Orthophosphate (R02088, EC 3.1.3.89). Catalysed by 5'-deoxynucleotidase: 131267235.
dAMP <=> Deoxyadenosine. ATP + Deoxyadenosine <=> ADP + dAMP (R02089, EC 2.7.1.145). Catalysed by deoxynucleoside kinase: 131272495.
Sulfite <=> Sulfate. Sulfite + Oxygen + H2O <=> Sulfate + Hydrogen peroxide (R00533, EC 1.8.3.1). Catalysed by sulfite oxidase: shop (131272532).
Hydrogen sulfide <=> S-Sulfanylglutathione. Hydrogen sulfide + Glutathione + Quinone <=> S-Sulfanylglutathione + Hydroquinone (R11929, EC 1.8.5.8). Catalysed by eukaryotic sulfide quinone oxidoreductase: Sqor (131258928).
S-Sulfanylglutathione <=> Sulfite. S-Sulfanylglutathione + Oxygen + H2O <=> Glutathione + Sulfite (R08678, EC 1.13.11.18). Catalysed by sulfur dioxygenase: 131264467.
1-(5'-Phosphoribosyl)-5-amino-4-imidazolecarboxamide <=> 5-Amino-4-imidazolecarboxyamide. 1-(5'-Phosphoribosyl)-5-amino-4-imidazolecarboxamide + Diphosphate <=> 5-Amino-4-imidazolecarboxyamide + 5-Phospho-alpha-D-ribose 1-diphosphate (R04378, EC 2.4.2.7). Catalysed by adenine phosphoribosyltransferase: Aprt.
Dimethylallyl diphosphate <=> tRNA containing 6-isopentenyladenosine. Dimethylallyl diphosphate + tRNA adenine <=> Diphosphate + tRNA containing 6-isopentenyladenosine (R01122, EC 2.5.1.75). Catalysed by tRNA dimethylallyltransferase: 131259338.
3-Methyl-2-oxobutanoic acid <=> [Dihydrolipoyllysine-residue (2-methylpropanoyl)transferase] S-(2-methylpropanoyl)dihydrolipoyllysine. 3-Methyl-2-oxobutanoic acid + Enzyme N6-(lipoyl)lysine <=> [Dihydrolipoyllysine-residue (2-methylpropanoyl)transferase] S-(2-methylpropanoyl)dihydrolipoyllysine + CO2 (R01701, EC 1.2.4.4). Catalysed by 2-oxoisovalerate dehydrogenase E1 component subunit alpha: BckdhA; 2-oxoisovalerate dehydrogenase E1 component subunit beta: BckdhB.
2-Oxobutanoate <=> 2-(alpha-Hydroxypropyl)thiamine diphosphate. 2-Oxobutanoate + Thiamin diphosphate <=> 2-(alpha-Hydroxypropyl)thiamine diphosphate + CO2 (R10996, EC 1.2.4.4). Catalysed by 2-oxoisovalerate dehydrogenase E1 component subunit alpha: BckdhA; 2-oxoisovalerate dehydrogenase E1 component subunit beta: BckdhB.
2-(alpha-Hydroxypropyl)thiamine diphosphate <=> Enzyme N6-(S-propyldihydrolipoyl)lysine. 2-(alpha-Hydroxypropyl)thiamine diphosphate + Enzyme N6-(lipoyl)lysine <=> Enzyme N6-(S-propyldihydrolipoyl)lysine + Thiamin diphosphate (R10997, EC 1.2.4.4). Catalysed by 2-oxoisovalerate dehydrogenase E1 component subunit alpha: BckdhA; 2-oxoisovalerate dehydrogenase E1 component subunit beta: BckdhB.
(S)-3-Methyl-2-oxopentanoic acid <=> [Dihydrolipoyllysine-residue (2-methylpropanoyl)transferase] S-(2-methylbutanoyl)dihydrolipoyllysine. (S)-3-Methyl-2-oxopentanoic acid + Enzyme N6-(lipoyl)lysine <=> [Dihydrolipoyllysine-residue (2-methylpropanoyl)transferase] S-(2-methylbutanoyl)dihydrolipoyllysine + CO2 (R04225, EC 1.2.4.4). Catalysed by 2-oxoisovalerate dehydrogenase E1 component subunit alpha: BckdhA; 2-oxoisovalerate dehydrogenase E1 component subunit beta: BckdhB.
(S)-2-Methylbutanoyl-CoA <=> [Dihydrolipoyllysine-residue (2-methylpropanoyl)transferase] S-(2-methylbutanoyl)dihydrolipoyllysine. (S)-2-Methylbutanoyl-CoA + Enzyme N6-(dihydrolipoyl)lysine <=> CoA + [Dihydrolipoyllysine-residue (2-methylpropanoyl)transferase] S-(2-methylbutanoyl)dihydrolipoyllysine (R03174, EC 2.3.1.168). Catalysed by 2-oxoisovalerate dehydrogenase E2 component (dihydrolipoyl transacylase): Dbct.
D-Fructose <=> D-Fructose 6-phosphate. ATP + D-Fructose <=> ADP + D-Fructose 6-phosphate (R00760, EC 2.7.1.1). Catalysed by hexokinase: Hex-A.
D-Fructose 1-phosphate <=> Glycerone phosphate. D-Fructose 1-phosphate <=> Glycerone phosphate + D-Glyceraldehyde (R02568, EC 4.1.2.13). Catalysed by fructose-bisphosphate aldolase, class I: Ald1.
alpha-D-Glucose <=> beta-D-Glucose (R01602, EC 5.1.3.3). Catalysed by aldose 1-epimerase: 131260193.
beta-D-Glucose <=> beta-D-Glucose 6-phosphate. ATP + beta-D-Glucose <=> ADP + beta-D-Glucose 6-phosphate (R01600, EC 2.7.1.1). Catalysed by hexokinase: Hex-A.
beta-D-Glucose <=> beta-D-Glucose 6-phosphate. beta-D-Glucose + ADP <=> beta-D-Glucose 6-phosphate + AMP (R09086, EC 2.7.1.147). Catalysed by ADP-dependent glucokinase: 131267777.
alpha-D-Glucose 6-phosphate <=> alpha-D-Glucose. alpha-D-Glucose 6-phosphate + H2O <=> alpha-D-Glucose + Orthophosphate (R01788, EC 3.1.3.9). Catalysed by glucose-6-phosphatase: G6P (131265408).
Cytidine <=> Uridine. Cytidine + H2O <=> Uridine + Ammonia (R01878, EC 3.5.4.5). Catalysed by cytidine deaminase: 131266243.
Malonate <=> Malonyl-CoA. ATP + Malonate + CoA <=> AMP + Diphosphate + Malonyl-CoA (R12300, EC 6.2.1.76, 6.2.1.-). Catalysed by malonyl-CoA/methylmalonyl-CoA synthetase: Acsf3.
Uracil <=> Pseudouridine 5'-phosphate. Uracil + D-Ribose 5-phosphate <=> Pseudouridine 5'-phosphate + H2O (R01055, EC 4.2.1.70). Catalysed by pseudouridylate synthase / pseudouridine kinase: 131272158.
CDP <=> CMP. ATP + CMP <=> ADP + CDP (R00512, EC 2.7.4.14). Catalysed by UMP-CMP kinase: Dak1.
dUDP <=> dUMP. ATP + dUMP <=> ADP + dUDP (R02098, EC 2.7.4.9). Catalysed by dTMP kinase: 131267092.
dUMP <=> dCMP. dCMP + H2O <=> dUMP + Ammonia (R01663, EC 3.5.4.12). Catalysed by dCMP deaminase: 131265747.
D-Proline <=> 1-Pyrroline-2-carboxylate. D-Proline + Oxygen <=> 1-Pyrroline-2-carboxylate + Hydrogen peroxide (R02894, EC 1.4.3.3). Catalysed by D-amino-acid oxidase: 131259678.
L-Serine <=> L-Cysteine. L-Serine + Hydrogen sulfide <=> L-Cysteine + H2O (R00891, EC 4.2.1.22). Catalysed by cystathionine beta-synthase: 131269605.
L-Serine <=> 5,10-Methylenetetrahydromethanopterin. L-Serine + 5,6,7,8-Tetrahydromethanopterin <=> 5,10-Methylenetetrahydromethanopterin + Glycine + H2O (R09099, EC 2.1.2.1). Catalysed by glycine hydroxymethyltransferase: Shmt.
UDP-N-acetyl-alpha-D-glucosamine <=> Chitin. UDP-N-acetyl-alpha-D-glucosamine + Chitin <=> UDP + Chitin (R02335, EC 2.4.1.16). Catalysed by chitin synthase: 131272056.
Chitin <=> N-Acetyl-D-glucosamine. Chitin + H2O <=> N-Acetyl-D-glucosamine + Chitin (R01206, EC 3.2.1.14). Catalysed by chitinase: 131264087, 131264088, 131269304.
Chitin <=> Chitobiose. Chitin + H2O <=> Chitobiose + Chitin (R02334, EC 3.2.1.14). Catalysed by chitinase: 131264087, 131264088, 131269304.
Chitobiose <=> N-Acetyl-D-glucosamine. Chitobiose + H2O <=> 2 N-Acetyl-D-glucosamine (R00022, EC 3.2.1.52). Catalysed by hexosaminidase: Hexo1.
Uroporphyrinogen I <=> Coproporphyrinogen I. Uroporphyrinogen I <=> Coproporphyrinogen I + 4 CO2 (R04972, EC 4.1.1.37). Catalysed by uroporphyrinogen decarboxylase: Urod.
Heme <=> Cytochrome c. Cytochrome c <=> Apocytochrome c + Heme (R02480, EC 4.4.1.17). Catalysed by cytochrome c heme-lyase: Cchl (131272050).
Heme <=> Heme O. Heme + H2O + trans,trans-Farnesyl diphosphate <=> Heme O + Diphosphate (R07411, EC 2.5.1.141). Catalysed by heme o synthase: Cox10 (131262760).
Heme O <=> Heme A. Heme O + H2O + 2 Acceptor <=> Heme A + 2 Reduced acceptor (R07412, EC 1.17.99.9). Catalysed by heme a synthase: 131260949.
alpha-D-Ribose 1-phosphate <=> D-Ribose 5-phosphate (R01057, EC 5.4.2.2). Catalysed by phosphoglucomutase: Pgm1.
Riboflavin <=> FMN. FMN + H2O <=> Riboflavin + Orthophosphate (R00548, EC 3.1.3.2). Catalysed by lysosomal acid phosphatase: Acph-1 (131271729).
Thiamin diphosphate <=> Thiamin monophosphate. Thiamin diphosphate + H2O <=> Thiamin monophosphate + Orthophosphate (R00615, EC 3.6.1.15). Catalysed by nucleoside-triphosphatase: 131267492.
1-Phosphatidyl-D-myo-inositol <=> Inositol 1-phosphate. 1-Phosphatidyl-D-myo-inositol + H2O <=> Inositol 1-phosphate + 1,2-Diacyl-sn-glycerol (R03332, EC 3.1.4.11). Catalysed by phosphatidylinositol phospholipase C, gamma-1: sl; phosphatidylinositol phospholipase C, epsilon: 131258967.
myo-Inositol + CDP-diacylglycerol <=> 1-Phosphatidyl-D-myo-inositol. CDP-diacylglycerol + myo-Inositol <=> CMP + 1-Phosphatidyl-D-myo-inositol (R01802, EC 2.7.8.11). Catalysed by CDP-diacylglycerol--inositol 3-phosphatidyltransferase: Pis (131271531).
1-Phosphatidyl-D-myo-inositol <=> 1-Phosphatidyl-1D-myo-inositol 3-phosphate. ATP + 1-Phosphatidyl-D-myo-inositol <=> ADP + 1-Phosphatidyl-1D-myo-inositol 3-phosphate (R03362, EC 2.7.1.137, 2.7.1.154). Catalysed by phosphatidylinositol 3-kinase: Pi3K59F (131266396); phosphatidylinositol-4-phosphate 3-kinase: Pi3K68D (131261519).
1-Phosphatidyl-D-myo-inositol <=> 1-Phosphatidyl-1D-myo-inositol 4-phosphate. 1-Phosphatidyl-1D-myo-inositol 4-phosphate + H2O <=> 1-Phosphatidyl-D-myo-inositol + Orthophosphate (R11680, EC 3.1.3.-). Catalysed by phosphatidylinositol 4-phosphatase: Sac1 (131269463); phosphatidylinositol 4-phosphatase: sp3 (131268876).
1-Phosphatidyl-1D-myo-inositol 4-phosphate <=> 1-Phosphatidyl-D-myo-inositol 4,5-bisphosphate. 1-Phosphatidyl-D-myo-inositol 4,5-bisphosphate + H2O <=> 1-Phosphatidyl-1D-myo-inositol 4-phosphate + Orthophosphate (R04404, EC 3.1.3.36). Catalysed by inositol polyphosphate 5-phosphatase INPP5B/F: Ocrl (131260903); inositol polyphosphate 5-phosphatase INPP5E: INPP5E (131264303); synaptojanin: Synj (131272026).
1-Phosphatidyl-1D-myo-inositol 4-phosphate <=> 1-Phosphatidyl-1D-myo-inositol 3,4-bisphosphate. ATP + 1-Phosphatidyl-1D-myo-inositol 4-phosphate <=> ADP + 1-Phosphatidyl-1D-myo-inositol 3,4-bisphosphate (R05795, EC 2.7.1.154). Catalysed by phosphatidylinositol-4-phosphate 3-kinase: Pi3K68D.
1-Phosphatidyl-1D-myo-inositol 3,4-bisphosphate <=> 1-Phosphatidyl-1D-myo-inositol 3-phosphate. 1-Phosphatidyl-1D-myo-inositol 3,4-bisphosphate + H2O <=> 1-Phosphatidyl-1D-myo-inositol 3-phosphate + Orthophosphate (R07299, EC 3.1.3.66). Catalysed by inositol polyphosphate-4-phosphatase: 131269033.
(GlcN)1 (Ino(acyl)-P)1 (Man)3 (EtN)1 (P)1 <=> (GlcN)1 (Ino(acyl)-P)1 (Man)4 (EtN)1 (P)1. Dolichyl phosphate D-mannose + G00149 <=> Dolichyl phosphate + G00140 (R07129, EC 2.4.1.-). Catalysed by GPI mannosyltransferase 4: PIG-Z (131259830).
(GlcN)1 (Ino(acyl)-P)1 (Man)4 (EtN)1 (P)1 <=> (GlcN)1 (Ino(acyl)-P)1 (Man)4 (EtN)2 (P)2. Phosphatidylethanolamine + G00140 <=> 1,2-Diacyl-sn-glycerol + G00141 (R05923, EC 2.7.-.-). Catalysed by GPI ethanolamine phosphate transferase 2/3 subunit F: PIG-F; GPI ethanolamine phosphate transferase 3 subunit O: PIG-O.
(GlcN)1 (Ino(acyl)-P)1 (Man)4 (EtN)2 (P)2 <=> (GlcN)1 (Ino(acyl)-P)1 (Man)4 (EtN)3 (P)3. Phosphatidylethanolamine + G00141 <=> 1,2-Diacyl-sn-glycerol + G00151 (R05924, EC 2.7.-.-). Catalysed by GPI ethanolamine phosphate transferase 2/3 subunit F: PIG-F; ethanolamine phosphate transferase 2 subunit G: PIG-G.
2-Polyprenyl-6-methoxyphenol <=> 2-Polyprenyl-6-methoxy-1,4-benzoquinone. 2-Polyprenyl-6-methoxyphenol + Oxygen <=> 2-Polyprenyl-6-methoxy-1,4-benzoquinone + H2O (R08773, EC 1.14.13.-). Catalysed by 4-hydroxy-3-polyprenylbenzoate 5-hydroxylase / 2-methoxy-6-polyprenylphenol 4-hydroxylase: Coq6.
2-Polyprenyl-6-methoxy-1,4-benzoquinone <=> 2-Polyprenyl-3-methyl-6-methoxy-1,4-benzoquinone. 2-Polyprenyl-6-methoxy-1,4-benzoquinone + S-Adenosyl-L-methionine <=> 2-Polyprenyl-3-methyl-6-methoxy-1,4-benzoquinone + S-Adenosyl-L-homocysteine (R08774). Catalysed by 2-methoxy-6-polyprenyl-1,4-benzoquinol methylase: Coq5.
L-Homocysteine <=> L-Methionine. S-Methyl-L-methionine + L-Homocysteine <=> 2 L-Methionine (R11063, EC 2.1.1.10). Catalysed by homocysteine S-methyltransferase: 131262930.
Sucrose <=> D-Glucose + D-Fructose. Sucrose + H2O <=> D-Fructose + D-Glucose (R00801, EC 3.2.1.20). Catalysed by alpha-glucosidase: 131260529; lysosomal alpha-glucosidase: 131259169.
alpha,alpha-Trehalose <=> D-Glucose. alpha,alpha-Trehalose + H2O <=> 2 D-Glucose (R00010, EC 3.2.1.28). Catalysed by alpha,alpha-trehalase: 131259605.
UDP-glucose <=> alpha,alpha'-Trehalose 6-phosphate. UDP-glucose + alpha-D-Glucose 6-phosphate <=> UDP + alpha,alpha'-Trehalose 6-phosphate (R02737, EC 2.4.1.15). Catalysed by trehalose 6-phosphate synthase/phosphatase: Tps1 (131267272).
alpha,alpha'-Trehalose 6-phosphate <=> alpha,alpha-Trehalose. alpha,alpha'-Trehalose 6-phosphate + H2O <=> alpha,alpha-Trehalose + Orthophosphate (R02778, EC 3.1.3.12). Catalysed by trehalose 6-phosphate phosphatase: 131263236; trehalose 6-phosphate synthase/phosphatase: Tps1.
UDP-glucuronate <=> D-Glucuronate. UDP-glucuronate + H2O <=> UDP + D-Glucuronate (R08615, EC 2.4.1.17). Catalysed by glucuronosyltransferase: 131261104.
D-Glucuronolactone <=> D-Glucarate. D-Glucuronolactone + NAD+ + 2 H2O <=> D-Glucarate + NADH + H+ (R02957, EC 1.2.1.3). Catalysed by aldehyde dehydrogenase (NAD+): 131266839; aldehyde dehydrogenase family 7 member A1: Aldh7A1.
L-Arabitol <=> L-Arabinose. L-Arabitol + NAD+ <=> L-Arabinose + NADH + H+ (R01758, EC 1.1.1.21). Catalysed by aldehyde reductase: 131272827.
L-Arabitol <=> L-Arabinose. L-Arabitol + NADP+ <=> L-Arabinose + NADPH + H+ (R01759, EC 1.1.1.21). Catalysed by aldehyde reductase: 131272827.
(GlcNAc)3 (Man)3 (Asn)1 <=> (GlcNAc)3 (LFuc)1 (Man)3 (Asn)1. GDP-L-fucose + G00014 <=> GDP + G10770 (R09319, EC 2.4.1.68). Catalysed by glycoprotein 6-alpha-L-fucosyltransferase: FucT6.
(Gal)1 (GlcNAc)3 (LFuc)1 (Man)3 (Asn)1 <=> (Gal)1 (GlcNAc)2 (LFuc)1 (Man)3 (Asn)1. G13057 + H2O <=> N-Acetyl-D-glucosamine + G13058 (R09323, EC 3.2.1.52). Catalysed by hexosaminidase: 131272242.
(GlcNAc)3 (LFuc)1 (Man)3 (Asn)1 <=> (GlcNAc)3 (LFuc)2 (Man)3. GDP-L-fucose + G10770 <=> GDP + G05477 (R11318, EC 2.4.1.214). Catalysed by glycoprotein 3-alpha-L-fucosyltransferase: FucTA (131272805).
(GlcNAc)3 (LFuc)2 (Man)3 <=> (GlcNAc)2 (LFuc)2 (Man)3 (Asn)1. G05477 + H2O <=> G10920 + N-Acetyl-D-glucosamine (R11317, EC 3.2.1.52). Catalysed by beta-hexosaminidase Fdl: 131262902.
(GlcNAc)4 (Man)3 (Xyl)1 (Asn)1 <=> (GlcNAc)4 (LFuc)1 (Man)3 (Xyl)1 (Asn)1. GDP-L-fucose + G00179 <=> GDP + G13056 (R09318, EC 2.4.1.214). Catalysed by glycoprotein 3-alpha-L-fucosyltransferase: FucTA.
Indole-3-acetaldehyde <=> Indole-3-acetate. Indole-3-acetaldehyde + NAD+ + H2O <=> Indole-3-acetate + NADH + H+ (R02678, EC 1.2.1.3). Catalysed by aldehyde dehydrogenase (NAD+): 131266839; aldehyde dehydrogenase family 7 member A1: Aldh7A1.
3,4-Dihydroxyphenylacetaldehyde <=> 3,4-Dihydroxyphenylacetate. 3,4-Dihydroxyphenylacetaldehyde + NAD+ + H2O <=> 3,4-Dihydroxyphenylacetate + NADH + H+ (R03300, EC 1.2.1.5). Catalysed by aldehyde dehydrogenase (NAD(P)+): Aldh-III.
3,4-Dihydroxyphenylacetaldehyde <=> 3,4-Dihydroxyphenylacetate. 3,4-Dihydroxyphenylacetaldehyde + NADP+ + H2O <=> 3,4-Dihydroxyphenylacetate + NADPH + H+ (R03302, EC 1.2.1.5). Catalysed by aldehyde dehydrogenase (NAD(P)+): Aldh-III.
Formylanthranilate <=> Anthranilate. Formylanthranilate + H2O <=> Formate + Anthranilate (R00988, EC 3.5.1.9). Catalysed by arylformamidase: 131267463.
L-Kynurenine <=> 4-(2-Aminophenyl)-2,4-dioxobutanoate. L-Kynurenine + 2-Oxoglutarate <=> 4-(2-Aminophenyl)-2,4-dioxobutanoate + L-Glutamate (R01956, EC 2.6.1.7). Catalysed by kynurenine---oxoglutarate transaminase / cysteine-S-conjugate beta-lyase / glutamine---phenylpyruvate transaminase: Kyat.
3-Hydroxyanthranilate <=> Cinnavalininate. 2 3-Hydroxyanthranilate + 4 Oxygen <=> Cinnavalininate + 2 Superoxide + 2 Hydrogen peroxide + 2 H+ (R02670, EC 1.11.1.6). Catalysed by catalase: 131266340.
Nicotinate D-ribonucleotide <=> Nicotinate. Nicotinate D-ribonucleotide + Diphosphate + ADP + Orthophosphate <=> Nicotinate + 5-Phospho-alpha-D-ribose 1-diphosphate + ATP + H2O + H+ (R01724, EC 6.3.4.21). Catalysed by nicotinate phosphoribosyltransferase: 131267794.
NAD+ <=> Nicotinamide. NAD+ + H2O <=> Nicotinamide + ADP-ribose (R00102, EC 3.2.2.6). Catalysed by NAD(+) hydrolase SARM1: Sarm (131266729).
NAD+ <=> Nicotinamide. NAD+ + Histone N6-acetyl-L-lysine + H2O <=> Nicotinamide + Histone-L-lysine + O-Acetyl-ADP-ribose + H+ (R10633, EC 2.3.1.286). Catalysed by NAD-dependent protein deacetylase sirtuin 2: 131261392; NAD-dependent protein deacetylase/lipoamidase sirtuin 4: Sirt4 (131272845); NAD-dependent protein deacetylase sirtuin 6: Sirt6 (131260378).
NAD+ <=> Nicotinamide. NAD+ + Protein N6-acetyl-L-lysine + H2O <=> Nicotinamide + Protein lysine + O-Acetyl-ADP-ribose + H+ (R10634, EC 2.3.1.286). Catalysed by NAD-dependent protein deacetylase sirtuin 2: 131261392; NAD-dependent protein deacetylase/lipoamidase sirtuin 4: Sirt4; NAD-dependent protein deacetylase sirtuin 6: Sirt6.
NAD+ <=> NADP+. NADPH + NAD+ + H+ <=> NADP+ + NADH + H+ (R13176, EC 7.1.1.1). Catalysed by proton-translocating NAD(P)+ transhydrogenase: 131260741.
dGDP <=> dGTP. dGTP + Pyruvate <=> dGDP + Phosphoenolpyruvate (R01858, EC 2.7.1.40). Catalysed by pyruvate kinase: 131260719.
dGDP <=> dGMP. ATP + dGMP <=> ADP + dGDP (R02090, EC 2.7.4.8). Catalysed by guanylate kinase: 131258585.
dCDP <=> dCMP. ATP + dCMP <=> ADP + dCDP (R01665, EC 2.7.4.14). Catalysed by UMP-CMP kinase: Dak1.
Links Enzyme N6-(lipoyl)lysine + 4-Methyl-2-oxopentanoate and [Dihydrolipoyllysine-residue (2-methylpropanoyl)transferase] S-(3-methylbutanoyl)dihydrolipoyllysine. 4-Methyl-2-oxopentanoate + Enzyme N6-(lipoyl)lysine <=> [Dihydrolipoyllysine-residue (2-methylpropanoyl)transferase] S-(3-methylbutanoyl)dihydrolipoyllysine + CO2 (R01702, EC 1.2.4.4). Catalysed by 2-oxoisovalerate dehydrogenase E1 component subunit alpha: BckdhA; 2-oxoisovalerate dehydrogenase E1 component subunit beta: BckdhB.
L-Arginine <=> N(omega)-Hydroxyarginine. L-Arginine + Oxygen + NADPH + H+ <=> N(omega)-Hydroxyarginine + NADP+ + H2O (R00558, EC 1.14.13.39). Catalysed by nitric-oxide synthase, brain: Nos (131267433).
N(omega)-Hydroxyarginine <=> Nitric oxide. NADPH + 2 N(omega)-Hydroxyarginine + 2 Oxygen + H+ <=> NADP+ + 2 Nitric oxide + 2 L-Citrulline + 2 H2O (R00111, EC 1.14.13.39). Catalysed by nitric-oxide synthase, brain: Nos.
4-Aminobutanoate <=> Homocarnosine. Homocarnosine + H2O <=> 4-Aminobutanoate + L-Histidine (R01992, EC 3.4.13.18). Catalysed by cytosolic nonspecific dipeptidase: Cndp2.
D-Arginine <=> 5-Guanidino-2-oxopentanoate. D-Arginine + H2O + Oxygen <=> 5-Guanidino-2-oxopentanoate + Ammonia + Hydrogen peroxide (R02923, EC 1.4.3.3). Catalysed by D-amino-acid oxidase: 131259678.
L-Citrulline <=> L-Arginine. 2 L-Arginine + 4 Oxygen + 3 NADPH + 3 H+ <=> 2 Nitric oxide + 2 L-Citrulline + 3 NADP+ + 4 H2O (R00557, EC 1.14.13.39). Catalysed by nitric-oxide synthase, brain: Nos.
Pyridoxal phosphate <=> Pyridoxamine phosphate. Pyridoxamine phosphate + H2O + Oxygen <=> Pyridoxal phosphate + Ammonia + Hydrogen peroxide (R00277, EC 1.4.3.5). Catalysed by pyridoxamine 5'-phosphate oxidase: 131271629.
Pyridoxamine phosphate <=> Pyridoxamine. ATP + Pyridoxamine <=> ADP + Pyridoxamine phosphate (R02493, EC 2.7.1.35). Catalysed by pyridoxine kinase: 131262992.
Pyridoxamine phosphate <=> Pyridoxamine. Pyridoxamine + Orthophosphate <=> Pyridoxamine phosphate + H2O (R02494, EC 3.1.3.74). Catalysed by pyridoxal phosphate phosphatase PHOSPHO2: 131261371.
Androstenedione <=> 5alpha-Androstane-3,17-dione. 5alpha-Androstane-3,17-dione + NADP+ <=> Androstenedione + NADPH + H+ (R10242, EC 1.3.1.22). Catalysed by 3-oxo-5-alpha-steroid 4-dehydrogenase 3 / polyprenol reductase: 131263258.
Androsterone <=> Androsterone glucuronide. Androsterone + UDP-glucuronate <=> Androsterone glucuronide + UDP (R02478, EC 2.4.1.17). Catalysed by glucuronosyltransferase: 131261104.
Estrone <=> Estradiol-17beta. Estradiol-17beta + NAD+ <=> Estrone + NADH + H+ (R02352, EC 1.1.1.62). Catalysed by 17beta-estradiol 17-dehydrogenase / very-long-chain 3-oxoacyl-CoA reductase: spidey (131259805); 17beta-estradiol 17-dehydrogenase / 3alpha(17beta)-hydroxysteroid dehydrogenase (NAD+) / 3-oxoacyl-[acyl-carrier protein] reductase alpha subunit: 131261914.
Testosterone <=> Androstenediol. Testosterone + H+ + NADH <=> Androstenediol + NAD+ (R02499, EC 1.1.1.145, 5.3.3.1). Catalysed by 3beta-hydroxy-Delta5-steroid dehydrogenase / steroid Delta-isomerase: 131264985.
Estriol <=> 16alpha-Hydroxyestrone. Estriol + NAD+ <=> 16alpha-Hydroxyestrone + NADH + H+ (R04681, EC 1.1.1.62). Catalysed by 17beta-estradiol 17-dehydrogenase / very-long-chain 3-oxoacyl-CoA reductase: spidey; 17beta-estradiol 17-dehydrogenase / 3alpha(17beta)-hydroxysteroid dehydrogenase (NAD+) / 3-oxoacyl-[acyl-carrier protein] reductase alpha subunit: 131261914.
Estriol <=> 16alpha-Hydroxyestrone. Estriol + NADP+ <=> 16alpha-Hydroxyestrone + NADPH + H+ (R04682, EC 1.1.1.62). Catalysed by 17beta-estradiol 17-dehydrogenase / very-long-chain 3-oxoacyl-CoA reductase: spidey; 17beta-estradiol 17-dehydrogenase / 3alpha(17beta)-hydroxysteroid dehydrogenase (NAD+) / 3-oxoacyl-[acyl-carrier protein] reductase alpha subunit: 131261914.
Estrone <=> Estradiol-17beta. Estradiol-17beta + NADP+ <=> Estrone + NADPH + H+ (R02353, EC 1.1.1.62). Catalysed by 17beta-estradiol 17-dehydrogenase / very-long-chain 3-oxoacyl-CoA reductase: spidey; 17beta-estradiol 17-dehydrogenase / 3alpha(17beta)-hydroxysteroid dehydrogenase (NAD+) / 3-oxoacyl-[acyl-carrier protein] reductase alpha subunit: 131261914.
Thymidine <=> dTMP. ATP + Thymidine <=> ADP + dTMP (R01567, EC 2.7.1.145). Catalysed by deoxynucleoside kinase: 131272495.
Thymidine <=> dTMP. dTMP + H2O <=> Thymidine + Orthophosphate (R01569, EC 3.1.3.89). Catalysed by 5'-deoxynucleotidase: 131267235.
Biotin <=> Biotinyl-5'-AMP. ATP + Biotin <=> Diphosphate + Biotinyl-5'-AMP (R01074, EC 6.3.4.10, 6.3.4.11, 6.3.4.15, 6.3.4.9). Catalysed by biotin---protein ligase: Hcs (131259110).
Biotinyl-5'-AMP <=> Holo-[carboxylase]. Biotinyl-5'-AMP + Apo-[carboxylase] <=> AMP + Holo-[carboxylase] (R05145, EC 6.3.4.10, 6.3.4.11, 6.3.4.15, 6.3.4.9). Catalysed by biotin---protein ligase: Hcs.
Starch <=> Dextrin. Starch <=> Dextrin + Maltose (R02112, EC 3.2.1.1). Catalysed by alpha-amylase: 131259095, 131271759.
Maltodextrin <=> Maltose. Maltodextrin + H2O <=> Maltose (R11262, EC 3.2.1.1). Catalysed by alpha-amylase: 131259095, 131271759.
Maltose <=> D-Glucose. Maltose + H2O <=> 2 D-Glucose (R00028, EC 3.2.1.20). Catalysed by alpha-glucosidase: 131260529; lysosomal alpha-glucosidase: 131259169.
S-Adenosyl-L-homocysteine <=> S-Adenosyl-L-methionine. S-Adenosyl-L-methionine + Glycine <=> S-Adenosyl-L-homocysteine + Sarcosine (R00367, EC 2.1.1.20). Catalysed by glycine N-methyltransferase: 131271627.
6-Pyruvoyltetrahydropterin <=> 6-Lactoyl-5,6,7,8-tetrahydropterin. 6-Lactoyl-5,6,7,8-tetrahydropterin + NADP+ <=> 6-Pyruvoyltetrahydropterin + NADPH + H+ (R04285, EC 1.1.1.21). Catalysed by aldehyde reductase: 131272827.
6-Lactoyl-5,6,7,8-tetrahydropterin <=> Tetrahydrobiopterin. Tetrahydrobiopterin + NADP+ <=> 6-Lactoyl-5,6,7,8-tetrahydropterin + NADPH + H+ (R01813, EC 1.1.1.153). Catalysed by sepiapterin reductase: 131267116.
Tetrahydrobiopterin <=> Dihydrobiopterin. Dihydrobiopterin + NADH + H+ <=> Tetrahydrobiopterin + NAD+ (R01793, EC 1.5.1.34). Catalysed by dihydropteridine reductase: Dhpr (131258978).
7,8-Dihydrobiopterin <=> Sepiapterin. 7,8-Dihydrobiopterin + NADP+ <=> Sepiapterin + NADPH + H+ (R02975, EC 1.1.1.153). Catalysed by sepiapterin reductase: 131267116.
Tetrahydrobiopterin <=> Dihydrobiopterin. Dihydrobiopterin + NADPH + H+ <=> Tetrahydrobiopterin + NADP+ (R01794, EC 1.5.1.34). Catalysed by dihydropteridine reductase: Dhpr.
Tetrahydrobiopterin <=> 4a-Hydroxytetrahydrobiopterin. L-Phenylalanine + Tetrahydrobiopterin + Oxygen <=> L-Tyrosine + 4a-Hydroxytetrahydrobiopterin (R07211, EC 1.14.16.1). Catalysed by phenylalanine-4-hydroxylase: 131266229.
4a-Hydroxytetrahydrobiopterin <=> Dihydrobiopterin. 4a-Hydroxytetrahydrobiopterin <=> Dihydrobiopterin + H2O (R04734, EC 4.2.1.96). Catalysed by 4a-hydroxytetrahydrobiopterin dehydratase: Pcd (131268682).
Tetrahydrobiopterin <=> 4a-Hydroxytetrahydrobiopterin. L-Tyrosine + Tetrahydrobiopterin + Oxygen <=> 3,4-Dihydroxy-L-phenylalanine + 4a-Hydroxytetrahydrobiopterin (R07212, EC 1.14.16.2). Catalysed by tyrosine 3-monooxygenase: ple.
Tetrahydrobiopterin <=> 4a-Hydroxytetrahydrobiopterin. L-Tryptophan + Tetrahydrobiopterin + Oxygen <=> 5-Hydroxy-L-tryptophan + 4a-Hydroxytetrahydrobiopterin (R07213, EC 1.14.16.4). Catalysed by tryptophan 5-monooxygenase: Trhn.
Tetrahydrobiopterin <=> 6-(1'-Hydroxy-2'-oxopropyl)-tetrahydropterin. Tetrahydrobiopterin + NADP+ <=> 6-(1'-Hydroxy-2'-oxopropyl)-tetrahydropterin + NADPH + H+ (R11764, EC 1.1.1.21). Catalysed by aldehyde reductase: 131272827.
6-(1'-Hydroxy-2'-oxopropyl)-tetrahydropterin <=> 6-Pyruvoyltetrahydropterin. 6-(1'-Hydroxy-2'-oxopropyl)-tetrahydropterin + NADP+ <=> 6-Pyruvoyltetrahydropterin + NADPH + H+ (R11763, EC 1.1.1.153). Catalysed by sepiapterin reductase: 131267116.

This pathway is Metabolic pathways - Anopheles coustani.
KEGG pathway acos01100
